ecModel_batch (SysBioChalmers/EnzymeConstrained_humanModels): Glycerolipid metabolism (part 2 of 2)
Organism: Homo sapiens
304 reactions and 40 genes.

- linolenoyl-CoA + sn-glycerol-3-phosphate -> pmet_HMR_0522 in the cytosol. (arm), encoded by GPAM or GPAT3 or GPAT4.
- 0.0030259 prot_Q9HCL2 [extracellular] + pmet_HMR_0522 [cytosol] -> 1-acylglycerol-3P-linolen [cytosol] + CoA [cytosol]. (No1), encoded by GPAM.
- 0.0030259 prot_Q53EU6 [extracellular] + pmet_HMR_0522 [cytosol] -> 1-acylglycerol-3P-linolen [cytosol] + CoA [cytosol]. (No2), encoded by GPAT3.
- 0.0030259 prot_Q86UL3 [extracellular] + pmet_HMR_0522 [cytosol] -> 1-acylglycerol-3P-linolen [cytosol] + CoA [cytosol]. (No3), encoded by GPAT4.
- (6Z,9Z,12Z,15Z)-octadecatetraenoyl-CoA + sn-glycerol-3-phosphate -> pmet_HMR_0523 in the cytosol. (arm), encoded by GPAM or GPAT3 or GPAT4.
- 0.0030259 prot_Q9HCL2 [extracellular] + pmet_HMR_0523 [cytosol] -> 1-acylglycerol-3P-6,9,12,15-octa [cytosol] + CoA [cytosol]. (No1), encoded by GPAM.
- 0.0030259 prot_Q53EU6 [extracellular] + pmet_HMR_0523 [cytosol] -> 1-acylglycerol-3P-6,9,12,15-octa [cytosol] + CoA [cytosol]. (No2), encoded by GPAT3.
- 0.0030259 prot_Q86UL3 [extracellular] + pmet_HMR_0523 [cytosol] -> 1-acylglycerol-3P-6,9,12,15-octa [cytosol] + CoA [cytosol]. (No3), encoded by GPAT4.
- (8Z,11Z,14Z,17Z)-eicosatetraenoyl-CoA + sn-glycerol-3-phosphate -> pmet_HMR_0524 in the cytosol. (arm), encoded by GPAM or GPAT3 or GPAT4.
- 0.0030259 prot_Q9HCL2 [extracellular] + pmet_HMR_0524 [cytosol] -> 1-acylglycerol-3P-8,11,14,17-eico [cytosol] + CoA [cytosol]. (No1), encoded by GPAM.
- 0.0030259 prot_Q53EU6 [extracellular] + pmet_HMR_0524 [cytosol] -> 1-acylglycerol-3P-8,11,14,17-eico [cytosol] + CoA [cytosol]. (No2), encoded by GPAT3.
- 0.0030259 prot_Q86UL3 [extracellular] + pmet_HMR_0524 [cytosol] -> 1-acylglycerol-3P-8,11,14,17-eico [cytosol] + CoA [cytosol]. (No3), encoded by GPAT4.
- (5Z,8Z,11Z,14Z,17Z)-eicosapentaenoyl-CoA + sn-glycerol-3-phosphate -> pmet_HMR_0525 in the cytosol. (arm), encoded by GPAM or GPAT3 or GPAT4.
- 0.0030259 prot_Q9HCL2 [extracellular] + pmet_HMR_0525 [cytosol] -> 1-acylglycerol-3P-5,8,11,14,17-eico [cytosol] + CoA [cytosol]. (No1), encoded by GPAM.
- 0.0030259 prot_Q53EU6 [extracellular] + pmet_HMR_0525 [cytosol] -> 1-acylglycerol-3P-5,8,11,14,17-eico [cytosol] + CoA [cytosol]. (No2), encoded by GPAT3.
- 0.0030259 prot_Q86UL3 [extracellular] + pmet_HMR_0525 [cytosol] -> 1-acylglycerol-3P-5,8,11,14,17-eico [cytosol] + CoA [cytosol]. (No3), encoded by GPAT4.
- (7Z,10Z,13Z,16Z,19Z)-docosapentaenoyl-CoA + sn-glycerol-3-phosphate -> pmet_HMR_0526 in the cytosol. (arm), encoded by GPAM or GPAT3 or GPAT4.
- 0.0030259 prot_Q9HCL2 [extracellular] + pmet_HMR_0526 [cytosol] -> 1-acylglycerol-3P-7,10,13,16,19-docosa [cytosol] + CoA [cytosol]. (No1), encoded by GPAM.
- 0.0030259 prot_Q53EU6 [extracellular] + pmet_HMR_0526 [cytosol] -> 1-acylglycerol-3P-7,10,13,16,19-docosa [cytosol] + CoA [cytosol]. (No2), encoded by GPAT3.
- 0.0030259 prot_Q86UL3 [extracellular] + pmet_HMR_0526 [cytosol] -> 1-acylglycerol-3P-7,10,13,16,19-docosa [cytosol] + CoA [cytosol]. (No3), encoded by GPAT4.
- (9Z,12Z,15Z,18Z,21Z)-tetracosapentaenoyl-CoA + sn-glycerol-3-phosphate -> pmet_HMR_0527 in the cytosol. (arm), encoded by GPAM or GPAT3 or GPAT4.
- 0.0030259 prot_Q9HCL2 [extracellular] + pmet_HMR_0527 [cytosol] -> 1-acylglycerol-3P-9,12,15,18,21-tetra [cytosol] + CoA [cytosol]. (No1), encoded by GPAM.
- 0.0030259 prot_Q53EU6 [extracellular] + pmet_HMR_0527 [cytosol] -> 1-acylglycerol-3P-9,12,15,18,21-tetra [cytosol] + CoA [cytosol]. (No2), encoded by GPAT3.
- 0.0030259 prot_Q86UL3 [extracellular] + pmet_HMR_0527 [cytosol] -> 1-acylglycerol-3P-9,12,15,18,21-tetra [cytosol] + CoA [cytosol]. (No3), encoded by GPAT4.
- (6Z,9Z,12Z,15Z,18Z,21Z)-tetracosahexaenoyl-CoA + sn-glycerol-3-phosphate -> pmet_HMR_0528 in the cytosol. (arm), encoded by GPAM or GPAT3 or GPAT4.
- 0.0030259 prot_Q9HCL2 [extracellular] + pmet_HMR_0528 [cytosol] -> 1-acylglycerol-3P-6,9,12,15,18,21-tetra [cytosol] + CoA [cytosol]. (No1), encoded by GPAM.
- 0.0030259 prot_Q53EU6 [extracellular] + pmet_HMR_0528 [cytosol] -> 1-acylglycerol-3P-6,9,12,15,18,21-tetra [cytosol] + CoA [cytosol]. (No2), encoded by GPAT3.
- 0.0030259 prot_Q86UL3 [extracellular] + pmet_HMR_0528 [cytosol] -> 1-acylglycerol-3P-6,9,12,15,18,21-tetra [cytosol] + CoA [cytosol]. (No3), encoded by GPAT4.
- (4Z,7Z,10Z,13Z,16Z,19Z)-docosahexaenoyl-CoA + sn-glycerol-3-phosphate -> pmet_HMR_0529 in the cytosol. (arm), encoded by GPAM or GPAT3 or GPAT4.
- 0.0030259 prot_Q9HCL2 [extracellular] + pmet_HMR_0529 [cytosol] -> 1-acylglycerol-3P-4,7,10,13,16,19-doco [cytosol] + CoA [cytosol]. (No1), encoded by GPAM.
- 0.0030259 prot_Q53EU6 [extracellular] + pmet_HMR_0529 [cytosol] -> 1-acylglycerol-3P-4,7,10,13,16,19-doco [cytosol] + CoA [cytosol]. (No2), encoded by GPAT3.
- 0.0030259 prot_Q86UL3 [extracellular] + pmet_HMR_0529 [cytosol] -> 1-acylglycerol-3P-4,7,10,13,16,19-doco [cytosol] + CoA [cytosol]. (No3), encoded by GPAT4.
- (11Z,14Z,17Z)-eicosatrienoyl-CoA + sn-glycerol-3-phosphate -> pmet_HMR_0530 in the cytosol. (arm), encoded by GPAM or GPAT3 or GPAT4.
- 0.0030259 prot_Q9HCL2 [extracellular] + pmet_HMR_0530 [cytosol] -> 1-acylglycerol-3P-11,14,17-eico [cytosol] + CoA [cytosol]. (No1), encoded by GPAM.
- 0.0030259 prot_Q53EU6 [extracellular] + pmet_HMR_0530 [cytosol] -> 1-acylglycerol-3P-11,14,17-eico [cytosol] + CoA [cytosol]. (No2), encoded by GPAT3.
- 0.0030259 prot_Q86UL3 [extracellular] + pmet_HMR_0530 [cytosol] -> 1-acylglycerol-3P-11,14,17-eico [cytosol] + CoA [cytosol]. (No3), encoded by GPAT4.
- 13,16,19-docosatrienoyl-CoA + sn-glycerol-3-phosphate -> pmet_HMR_0531 in the cytosol. (arm), encoded by GPAM or GPAT3 or GPAT4.
- 0.0030259 prot_Q9HCL2 [extracellular] + pmet_HMR_0531 [cytosol] -> 1-acylglycerol-3P-13,16,19-doco [cytosol] + CoA [cytosol]. (No1), encoded by GPAM.
- 0.0030259 prot_Q53EU6 [extracellular] + pmet_HMR_0531 [cytosol] -> 1-acylglycerol-3P-13,16,19-doco [cytosol] + CoA [cytosol]. (No2), encoded by GPAT3.
- 0.0030259 prot_Q86UL3 [extracellular] + pmet_HMR_0531 [cytosol] -> 1-acylglycerol-3P-13,16,19-doco [cytosol] + CoA [cytosol]. (No3), encoded by GPAT4.
- 10,13,16,19-docosatetraenoyl-CoA + sn-glycerol-3-phosphate -> pmet_HMR_0532 in the cytosol. (arm), encoded by GPAM or GPAT3 or GPAT4.
- 0.0030259 prot_Q9HCL2 [extracellular] + pmet_HMR_0532 [cytosol] -> 1-acylglycerol-3P-10,13,16,19-doco [cytosol] + CoA [cytosol]. (No1), encoded by GPAM.
- 0.0030259 prot_Q53EU6 [extracellular] + pmet_HMR_0532 [cytosol] -> 1-acylglycerol-3P-10,13,16,19-doco [cytosol] + CoA [cytosol]. (No2), encoded by GPAT3.
- 0.0030259 prot_Q86UL3 [extracellular] + pmet_HMR_0532 [cytosol] -> 1-acylglycerol-3P-10,13,16,19-doco [cytosol] + CoA [cytosol]. (No3), encoded by GPAT4.
- 12,15,18,21-tetracosatetraenoyl-CoA + sn-glycerol-3-phosphate -> pmet_HMR_0533 in the cytosol. (arm), encoded by GPAM or GPAT3 or GPAT4.
- 0.0030259 prot_Q9HCL2 [extracellular] + pmet_HMR_0533 [cytosol] -> 1-acylglycerol-3P-12,15,18,21-tetra [cytosol] + CoA [cytosol]. (No1), encoded by GPAM.
- 0.0030259 prot_Q53EU6 [extracellular] + pmet_HMR_0533 [cytosol] -> 1-acylglycerol-3P-12,15,18,21-tetra [cytosol] + CoA [cytosol]. (No2), encoded by GPAT3.
- 0.0030259 prot_Q86UL3 [extracellular] + pmet_HMR_0533 [cytosol] -> 1-acylglycerol-3P-12,15,18,21-tetra [cytosol] + CoA [cytosol]. (No3), encoded by GPAT4.
- linoleoyl-CoA + sn-glycerol-3-phosphate -> pmet_HMR_0534 in the cytosol. (arm), encoded by GPAM or GPAT3 or GPAT4.
- 0.0030259 prot_Q9HCL2 [extracellular] + pmet_HMR_0534 [cytosol] -> 1-acylglycerol-3P-lin [cytosol] + CoA [cytosol]. (No1), encoded by GPAM.
- 0.0030259 prot_Q53EU6 [extracellular] + pmet_HMR_0534 [cytosol] -> 1-acylglycerol-3P-lin [cytosol] + CoA [cytosol]. (No2), encoded by GPAT3.
- 0.0030259 prot_Q86UL3 [extracellular] + pmet_HMR_0534 [cytosol] -> 1-acylglycerol-3P-lin [cytosol] + CoA [cytosol]. (No3), encoded by GPAT4.
- gamma-linolenoyl-CoA + sn-glycerol-3-phosphate -> pmet_HMR_0535 in the cytosol. (arm), encoded by GPAM or GPAT3 or GPAT4.
- 0.0030259 prot_Q9HCL2 [extracellular] + pmet_HMR_0535 [cytosol] -> 1-acylglycerol-3P-gamma-lin [cytosol] + CoA [cytosol]. (No1), encoded by GPAM.
- 0.0030259 prot_Q53EU6 [extracellular] + pmet_HMR_0535 [cytosol] -> 1-acylglycerol-3P-gamma-lin [cytosol] + CoA [cytosol]. (No2), encoded by GPAT3.
- 0.0030259 prot_Q86UL3 [extracellular] + pmet_HMR_0535 [cytosol] -> 1-acylglycerol-3P-gamma-lin [cytosol] + CoA [cytosol]. (No3), encoded by GPAT4.
- dihomo-gamma-linolenoyl-CoA + sn-glycerol-3-phosphate -> pmet_HMR_0536 in the cytosol. (arm), encoded by GPAM or GPAT3 or GPAT4.
- 0.0030259 prot_Q9HCL2 [extracellular] + pmet_HMR_0536 [cytosol] -> 1-acylglycerol-3P-dihomo-gamma [cytosol] + CoA [cytosol]. (No1), encoded by GPAM.
- 0.0030259 prot_Q53EU6 [extracellular] + pmet_HMR_0536 [cytosol] -> 1-acylglycerol-3P-dihomo-gamma [cytosol] + CoA [cytosol]. (No2), encoded by GPAT3.
- 0.0030259 prot_Q86UL3 [extracellular] + pmet_HMR_0536 [cytosol] -> 1-acylglycerol-3P-dihomo-gamma [cytosol] + CoA [cytosol]. (No3), encoded by GPAT4.
- arachidonyl-CoA + sn-glycerol-3-phosphate -> pmet_HMR_0537 in the cytosol. (arm), encoded by GPAM or GPAT3 or GPAT4.
- 0.0030259 prot_Q9HCL2 [extracellular] + pmet_HMR_0537 [cytosol] -> 1-acylglycerol-3P-arach [cytosol] + CoA [cytosol]. (No1), encoded by GPAM.
- 0.0030259 prot_Q53EU6 [extracellular] + pmet_HMR_0537 [cytosol] -> 1-acylglycerol-3P-arach [cytosol] + CoA [cytosol]. (No2), encoded by GPAT3.
- 0.0030259 prot_Q86UL3 [extracellular] + pmet_HMR_0537 [cytosol] -> 1-acylglycerol-3P-arach [cytosol] + CoA [cytosol]. (No3), encoded by GPAT4.
- (7Z,10Z,13Z,16Z)-docosatetraenoyl-CoA + sn-glycerol-3-phosphate -> pmet_HMR_0538 in the cytosol. (arm), encoded by GPAM or GPAT3 or GPAT4.
- 0.0030259 prot_Q9HCL2 [extracellular] + pmet_HMR_0538 [cytosol] -> 1-acylglycerol-3P-7,10,13,16-docosa [cytosol] + CoA [cytosol]. (No1), encoded by GPAM.
- 0.0030259 prot_Q53EU6 [extracellular] + pmet_HMR_0538 [cytosol] -> 1-acylglycerol-3P-7,10,13,16-docosa [cytosol] + CoA [cytosol]. (No2), encoded by GPAT3.
- 0.0030259 prot_Q86UL3 [extracellular] + pmet_HMR_0538 [cytosol] -> 1-acylglycerol-3P-7,10,13,16-docosa [cytosol] + CoA [cytosol]. (No3), encoded by GPAT4.
- (9Z,12Z,15Z,18Z)-tetracosatetraenoyl-CoA + sn-glycerol-3-phosphate -> pmet_HMR_0539 in the cytosol. (arm), encoded by GPAM or GPAT3 or GPAT4.
- 0.0030259 prot_Q9HCL2 [extracellular] + pmet_HMR_0539 [cytosol] -> 1-acylglycerol-3P-9,12,15,18-tetraco [cytosol] + CoA [cytosol]. (No1), encoded by GPAM.
- 0.0030259 prot_Q53EU6 [extracellular] + pmet_HMR_0539 [cytosol] -> 1-acylglycerol-3P-9,12,15,18-tetraco [cytosol] + CoA [cytosol]. (No2), encoded by GPAT3.
- 0.0030259 prot_Q86UL3 [extracellular] + pmet_HMR_0539 [cytosol] -> 1-acylglycerol-3P-9,12,15,18-tetraco [cytosol] + CoA [cytosol]. (No3), encoded by GPAT4.
- (6Z,9Z,12Z,15Z,18Z)-tetracosapentaenoyl-CoA + sn-glycerol-3-phosphate -> pmet_HMR_0540 in the cytosol. (arm), encoded by GPAM or GPAT3 or GPAT4.
- 0.0030259 prot_Q9HCL2 [extracellular] + pmet_HMR_0540 [cytosol] -> 1-acylglycerol-3P-6,9,12,15,18-tetraco [cytosol] + CoA [cytosol]. (No1), encoded by GPAM.
- 0.0030259 prot_Q53EU6 [extracellular] + pmet_HMR_0540 [cytosol] -> 1-acylglycerol-3P-6,9,12,15,18-tetraco [cytosol] + CoA [cytosol]. (No2), encoded by GPAT3.
- 0.0030259 prot_Q86UL3 [extracellular] + pmet_HMR_0540 [cytosol] -> 1-acylglycerol-3P-6,9,12,15,18-tetraco [cytosol] + CoA [cytosol]. (No3), encoded by GPAT4.
- (4Z,7Z,10Z,13Z,16Z)-docosapentaenoyl-CoA + sn-glycerol-3-phosphate -> pmet_HMR_0541 in the cytosol. (arm), encoded by GPAM or GPAT3 or GPAT4.
- 0.0030259 prot_Q9HCL2 [extracellular] + pmet_HMR_0541 [cytosol] -> 1-acylglycerol-3P-4,7,10,13,16-docosa [cytosol] + CoA [cytosol]. (No1), encoded by GPAM.
- 0.0030259 prot_Q53EU6 [extracellular] + pmet_HMR_0541 [cytosol] -> 1-acylglycerol-3P-4,7,10,13,16-docosa [cytosol] + CoA [cytosol]. (No2), encoded by GPAT3.
- 0.0030259 prot_Q86UL3 [extracellular] + pmet_HMR_0541 [cytosol] -> 1-acylglycerol-3P-4,7,10,13,16-docosa [cytosol] + CoA [cytosol]. (No3), encoded by GPAT4.
- (11Z,14Z)-eicosadienoyl-CoA + sn-glycerol-3-phosphate -> pmet_HMR_0542 in the cytosol. (arm), encoded by GPAM or GPAT3 or GPAT4.
- 0.0030259 prot_Q9HCL2 [extracellular] + pmet_HMR_0542 [cytosol] -> 1-acylglycerol-3P-11,14-eicosa [cytosol] + CoA [cytosol]. (No1), encoded by GPAM.
- 0.0030259 prot_Q53EU6 [extracellular] + pmet_HMR_0542 [cytosol] -> 1-acylglycerol-3P-11,14-eicosa [cytosol] + CoA [cytosol]. (No2), encoded by GPAT3.
- 0.0030259 prot_Q86UL3 [extracellular] + pmet_HMR_0542 [cytosol] -> 1-acylglycerol-3P-11,14-eicosa [cytosol] + CoA [cytosol]. (No3), encoded by GPAT4.
- (13Z,16Z)-docosadienoyl-CoA + sn-glycerol-3-phosphate -> pmet_HMR_0543 in the cytosol. (arm), encoded by GPAM or GPAT3 or GPAT4.
- 0.0030259 prot_Q9HCL2 [extracellular] + pmet_HMR_0543 [cytosol] -> 1-acylglycerol-3P-13,16-docosa [cytosol] + CoA [cytosol]. (No1), encoded by GPAM.
- 0.0030259 prot_Q53EU6 [extracellular] + pmet_HMR_0543 [cytosol] -> 1-acylglycerol-3P-13,16-docosa [cytosol] + CoA [cytosol]. (No2), encoded by GPAT3.
- 0.0030259 prot_Q86UL3 [extracellular] + pmet_HMR_0543 [cytosol] -> 1-acylglycerol-3P-13,16-docosa [cytosol] + CoA [cytosol]. (No3), encoded by GPAT4.
- 10,13,16-docosatrienoyl-CoA + sn-glycerol-3-phosphate -> pmet_HMR_0544 in the cytosol. (arm), encoded by GPAM or GPAT3 or GPAT4.
- 0.0030259 prot_Q9HCL2 [extracellular] + pmet_HMR_0544 [cytosol] -> 1-acylglycerol-3P-10,13,16-docosa [cytosol] + CoA [cytosol]. (No1), encoded by GPAM.
- 0.0030259 prot_Q53EU6 [extracellular] + pmet_HMR_0544 [cytosol] -> 1-acylglycerol-3P-10,13,16-docosa [cytosol] + CoA [cytosol]. (No2), encoded by GPAT3.
- 0.0030259 prot_Q86UL3 [extracellular] + pmet_HMR_0544 [cytosol] -> 1-acylglycerol-3P-10,13,16-docosa [cytosol] + CoA [cytosol]. (No3), encoded by GPAT4.
- 1-acylglycerol-LD-TG1 pool [cytosol] + ATP [cytosol] + 7.7809e-07 prot_Q53H12 [extracellular] -> 1-acylglycerol-3P-LD-TG1 pool [cytosol] + ADP [cytosol]. (No1), encoded by AGK.
- 1-acylglycerol-3P-LD-TG1 pool + acyl-CoA-LD-TG2 pool -> pmet_HMR_0588 in the cytosol. (arm), encoded by ABHD5 or AGPAT5 or AGPAT3 or AGPAT2 or LCLAT1 or AGPAT1.
- pmet_HMR_0588 [cytosol] + 1.4172e-07 prot_Q8WTS1 [extracellular] -> CoA [cytosol] + phosphatidate-LD-TAG pool [cytosol]. (No1), encoded by ABHD5.
- H2O + phosphatidate-LD-TAG pool -> pmet_HMR_0596 in the cytosol. (arm), encoded by PLPP1 or LPIN2 or PLPPR2 or LPIN3 or LPIN1 or PLPP5 or PLPP3.
- 7.8468e-07 prot_O14494 [extracellular] + pmet_HMR_0596 [cytosol] -> 1,2-diacylglycerol-LD-TAG pool [cytosol] + Pi [cytosol]. (No1), encoded by PLPP1.
- 7.8468e-07 prot_Q92539 [extracellular] + pmet_HMR_0596 [cytosol] -> 1,2-diacylglycerol-LD-TAG pool [cytosol] + Pi [cytosol]. (No2), encoded by LPIN2.
- 7.8468e-07 prot_Q96GM1 [extracellular] + pmet_HMR_0596 [cytosol] -> 1,2-diacylglycerol-LD-TAG pool [cytosol] + Pi [cytosol]. (No3), encoded by PLPPR2.
- 7.8468e-07 prot_Q9BQK8 [extracellular] + pmet_HMR_0596 [cytosol] -> 1,2-diacylglycerol-LD-TAG pool [cytosol] + Pi [cytosol]. (No4), encoded by LPIN3.
- 7.8468e-07 prot_Q14693 [extracellular] + pmet_HMR_0596 [cytosol] -> 1,2-diacylglycerol-LD-TAG pool [cytosol] + Pi [cytosol]. (No5), encoded by LPIN1.
- 7.8468e-07 prot_Q8NEB5 [extracellular] + pmet_HMR_0596 [cytosol] -> 1,2-diacylglycerol-LD-TAG pool [cytosol] + Pi [cytosol]. (No6), encoded by PLPP5.
- 7.8468e-07 prot_O14495 [extracellular] + pmet_HMR_0596 [cytosol] -> 1,2-diacylglycerol-LD-TAG pool [cytosol] + Pi [cytosol]. (No7), encoded by PLPP3.
- pmet_HMR_0588 [cytosol] + 1.4172e-07 prot_Q9NUQ2 [extracellular] -> CoA [cytosol] + phosphatidate-LD-TAG pool [cytosol]. (No2), encoded by AGPAT5.
- pmet_HMR_0588 [cytosol] + 1.4172e-07 prot_Q9NRZ7 [extracellular] -> CoA [cytosol] + phosphatidate-LD-TAG pool [cytosol]. (No3), encoded by AGPAT3.
- pmet_HMR_0588 [cytosol] + 1.4172e-07 prot_O15120 [extracellular] -> CoA [cytosol] + phosphatidate-LD-TAG pool [cytosol]. (No4), encoded by AGPAT2.
- 1.4172e-07 prot_Q6UWP7 [extracellular] + pmet_HMR_0588 [cytosol] -> CoA [cytosol] + phosphatidate-LD-TAG pool [cytosol]. (No5), encoded by LCLAT1.
- pmet_HMR_0588 [cytosol] + 1.4172e-07 prot_Q99943 [extracellular] -> CoA [cytosol] + phosphatidate-LD-TAG pool [cytosol]. (No6), encoded by AGPAT1.
- 1-acylglycerol-LD-PC pool [cytosol] + ATP [cytosol] + 7.7809e-07 prot_Q53H12 [extracellular] -> 1-acylglycerol-3P-LD-PC pool [cytosol] + ADP [cytosol]. (No1), encoded by AGK.
- 1-acylglycerol-LD-PE pool [cytosol] + ATP [cytosol] + 7.7809e-07 prot_Q53H12 [extracellular] -> 1-acylglycerol-3P-LD-PE pool [cytosol] + ADP [cytosol]. (No1), encoded by AGK.
- 1-acylglycerol-LD-PS pool [cytosol] + ATP [cytosol] + 7.7809e-07 prot_Q53H12 [extracellular] -> 1-acylglycerol-3P-LD-PS pool [cytosol] + ADP [cytosol]. (No1), encoded by AGK.
- 1-acylglycerol-LD-PI pool [cytosol] + ATP [cytosol] + 7.7809e-07 prot_Q53H12 [extracellular] -> 1-acylglycerol-3P-LD-PI pool [cytosol] + ADP [cytosol]. (No1), encoded by AGK.
- 1-acylglycerol-LD-SM pool [cytosol] + ATP [cytosol] + 7.7809e-07 prot_Q53H12 [extracellular] -> 1-acylglycerol-3P-LD-SM pool [cytosol] + ADP [cytosol]. (No1), encoded by AGK.
- ethanolamine-phosphate [cytosol] + H2O [cytosol] + 0.001359 prot_Q8TBG4 [extracellular] -> acetaldehyde [cytosol] + NH3 [cytosol] + Pi [cytosol]. (No1), encoded by ETNPPL.
- H2O + PC-LD pool -> pmet_HMR_5254 in the lysosome. (arm), encoded by PLA2G4C or PLA2G12A or PLA2G12B or JMJD7-PLA2G4B or PLA2G1B or PLAAT3 or PLA2G6 or PLA2G2A.
- pmet_HMR_5254 [lysosome] + 1.3275e-08 prot_Q9UP65 [extracellular] -> 2-lysolecithin pool [lysosome] + fatty acid-LD-PC pool [lysosome]. (No1), encoded by PLA2G4C.
- pmet_HMR_5254 [lysosome] + 1.3275e-08 prot_Q9BZM1 [extracellular] -> 2-lysolecithin pool [lysosome] + fatty acid-LD-PC pool [lysosome]. (No2), encoded by PLA2G12A.
- pmet_HMR_5254 [lysosome] + 0.00025253 prot_Q9BX93 [extracellular] -> 2-lysolecithin pool [lysosome] + fatty acid-LD-PC pool [lysosome]. (No3), encoded by PLA2G12B.
- pmet_HMR_5254 [lysosome] + 1.3275e-08 prot_P04054 [extracellular] -> 2-lysolecithin pool [lysosome] + fatty acid-LD-PC pool [lysosome]. (No4), encoded by PLA2G1B.
- pmet_HMR_5254 [lysosome] + 0.00025253 prot_P53816 [extracellular] -> 2-lysolecithin pool [lysosome] + fatty acid-LD-PC pool [lysosome]. (No5), encoded by PLAAT3.
- pmet_HMR_5254 [lysosome] + 1.3275e-08 prot_O60733 [extracellular] -> 2-lysolecithin pool [lysosome] + fatty acid-LD-PC pool [lysosome]. (No6), encoded by PLA2G6.
- pmet_HMR_5254 [lysosome] + 1.3275e-08 prot_P14555 [extracellular] -> 2-lysolecithin pool [lysosome] + fatty acid-LD-PC pool [lysosome]. (No7), encoded by PLA2G2A.
- 1-alkyl-2-acylglycerol + CDP-ethanolamine -> pmet_HMR_7599 in the cytosol. (arm), encoded by CEPT1 or SELENOI.
- pmet_HMR_7599 [cytosol] + 0.0046975 prot_Q9Y6K0 [extracellular] -> 1-alkyl-2-acylglycerophosphoethanolamine [cytosol] + CMP [cytosol]. (No1), encoded by CEPT1.
- pmet_HMR_7599 [cytosol] + 0.0046975 prot_Q9C0D9 [extracellular] -> 1-alkyl-2-acylglycerophosphoethanolamine [cytosol] + CMP [cytosol]. (No2), encoded by SELENOI.
- glyceraldehyde + H+ + NADPH -> pmet_HMR_0453 in the cytosol. (arm), encoded by AKR1B1 or AKR1A1 or ADH6 or ADH5 or AKR1B10 or ADH4.
- 1.9425e-06 prot_P15121 [extracellular] + pmet_HMR_0453 [cytosol] -> glycerol [cytosol] + NADP+ [cytosol]. (No1), encoded by AKR1B1.
- glycerol + NADP+ -> pmet_HMR_0453_REV in the cytosol. (reversible) (arm), encoded by AKR1B1 or AKR1A1 or ADH6 or ADH5 or AKR1B10 or ADH4.
- 1.9425e-06 prot_P15121 [extracellular] + pmet_HMR_0453_REV [cytosol] -> glyceraldehyde [cytosol] + H+ [cytosol] + NADPH [cytosol]. (reversible) (No1), encoded by AKR1B1.
- glyceraldehyde + H2O + NAD+ -> pmet_HMR_0456 in the cytosol. (arm), encoded by ALDH3A2 or ALDH2 or ALDH1B1 or ALDH9A1 or ALDH7A1.
- 7.9365e-05 prot_P51648 [extracellular] + pmet_HMR_0456 [cytosol] -> glycerate [cytosol] + H+ [cytosol] + NADH [cytosol]. (No1), encoded by ALDH3A2.
- 7.9365e-05 prot_P05091 [extracellular] + pmet_HMR_0456 [cytosol] -> glycerate [cytosol] + H+ [cytosol] + NADH [cytosol]. (No2), encoded by ALDH2.
- 7.9365e-05 prot_P30837 [extracellular] + pmet_HMR_0456 [cytosol] -> glycerate [cytosol] + H+ [cytosol] + NADH [cytosol]. (No3), encoded by ALDH1B1.
- 7.9365e-05 prot_P49189 [extracellular] + pmet_HMR_0456 [cytosol] -> glycerate [cytosol] + H+ [cytosol] + NADH [cytosol]. (No4), encoded by ALDH9A1.
- 7.9365e-05 prot_P49419 [extracellular] + pmet_HMR_0456 [cytosol] -> glycerate [cytosol] + H+ [cytosol] + NADH [cytosol]. (No5), encoded by ALDH7A1.
- 0.0098155 prot_P14550 [extracellular] + pmet_HMR_0453_REV [cytosol] -> glyceraldehyde [cytosol] + H+ [cytosol] + NADPH [cytosol]. (reversible) (No2), encoded by AKR1A1.
- 9.812e-07 prot_P28332 [extracellular] + pmet_HMR_0453_REV [cytosol] -> glyceraldehyde [cytosol] + H+ [cytosol] + NADPH [cytosol]. (reversible) (No3), encoded by ADH6.
- 9.812e-07 prot_P11766 [extracellular] + pmet_HMR_0453_REV [cytosol] -> glyceraldehyde [cytosol] + H+ [cytosol] + NADPH [cytosol]. (reversible) (No4), encoded by ADH5.
- 1.1067e-06 prot_O60218 [extracellular] + pmet_HMR_0453_REV [cytosol] -> glyceraldehyde [cytosol] + H+ [cytosol] + NADPH [cytosol]. (reversible) (No5), encoded by AKR1B10.
- 9.812e-07 prot_P08319 [extracellular] + pmet_HMR_0453_REV [cytosol] -> glyceraldehyde [cytosol] + H+ [cytosol] + NADPH [cytosol]. (reversible) (No6), encoded by ADH4.
- 4.2735e-05 prot_P14550 [extracellular] + pmet_HMR_0453 [cytosol] -> glycerol [cytosol] + NADP+ [cytosol]. (No2), encoded by AKR1A1.
- 5.7774e-08 prot_P28332 [extracellular] + pmet_HMR_0453 [cytosol] -> glycerol [cytosol] + NADP+ [cytosol]. (No3), encoded by ADH6.
- 5.7774e-08 prot_P11766 [extracellular] + pmet_HMR_0453 [cytosol] -> glycerol [cytosol] + NADP+ [cytosol]. (No4), encoded by ADH5.
- 1.5518e-06 prot_O60218 [extracellular] + pmet_HMR_0453 [cytosol] -> glycerol [cytosol] + NADP+ [cytosol]. (No5), encoded by AKR1B10.
- 5.7774e-08 prot_P08319 [extracellular] + pmet_HMR_0453 [cytosol] -> glycerol [cytosol] + NADP+ [cytosol]. (No6), encoded by ADH4.
- DHAP + H2O + 2.8607e-07 prot_P05186 -> glycerone + Pi in the extracellular. (No1), encoded by ALPL.
- glycerone + Pi + 2.8607e-07 prot_P05186 -> DHAP + H2O in the extracellular. (reversible) (No1), encoded by ALPL.